BF_LR_Cellulose (itsamit/BovineGut): Thiamine metabolism
Organism: an organism or community that the file does not name
14 reactions and 8 genes.
The model file names no subsystems; reactions are grouped by the subsystem or pathway that their identifiers have in BiGG, VMH, KEGG or MetaCyc, so a group may be only a fragment of its pathway.

- Thiamin + ATP <=> TPP + AMP + H+ in the c0bf. ATP thiamine diphosphotransferase (EC 2.7.6.2), encoded by fig|6666666.1032887.peg.329.
- ATP + H+ + Thiamine phosphate <=> ADP + TPP in the c0bf. ATP:thiamin-phosphate phosphotransferase (EC 2.7.4.16), encoded by fig|6666666.1032887.peg.814.
- Pyruvate + H+ + Glyceraldehyde3-phosphate => CO2 + 1-deoxy-D-xylulose5-phosphate in the c0bf. 1-Deoxy-D-xylulose-5-phosphate pyruvate-lyase (carboxylating) (EC 2.2.1.7), encoded by fig|6666666.1032887.peg.3364.
- Phosphate + H+ + Thiamin <=> H2O + Thiamine phosphate in the c0bf. thiamin monophosphate phosphohydrolase (EC 3.1.3.-, 3.1.3.100, 3.1.3.2), no gene assigned.
- 4-Methyl-5--2-phosphoethyl-thiazole + 4-Amino-2-methyl-5-diphosphomethylpyrimidine <=> Thiamine phosphate + PPi in the c0bf. 2 methyl 4 amino 5 hydroxymethylpyrimidine diphosphate 4 methyl 5 2 phosphoethyl thiazole 2 methyl 4 aminopyridine 5 methenyltransferase (EC 2.5.1.3), encoded by fig|6666666.1032887.peg.3251.
- H2O + Thiamin => 4-Methyl-5--2-hydroxyethyl-thiazole + Toxopyrimidine in the c0bf. Thiamin hydrolase (EC 3.5.99.2), no gene assigned.
- Toxopyrimidine + ATP <=> 4-Amino-5-phosphomethyl-2-methylpyrimidine + ADP + H+ in the c0bf. ATP:4-amino-5-hydroxymethyl-2-methylpyrimidine 5-phosphotransferase (EC 2.7.1.49), encoded by fig|6666666.1032887.peg.3253.
- ATP + H+ + 4-Amino-5-phosphomethyl-2-methylpyrimidine <=> ADP + 4-Amino-2-methyl-5-diphosphomethylpyrimidine in the c0bf. ATP:4-amino-2-methyl-5-phosphomethylpyrimidine phosphotransferase (EC 2.7.4.7), encoded by fig|6666666.1032887.peg.3253.
- S-Adenosyl-L-methionine + AIR <=> 2 CO + 2 5'-Deoxyadenosine + Formate + L-Methionine + H+ + 4-Amino-5-phosphomethyl-2-methylpyrimidine in the c0bf. thiC (gene name) (EC 4.1.99.17), no gene assigned.
- Pyridoxal phosphate + L-Histidine <=> 4-Amino-5-phosphomethyl-2-methylpyrimidine in the c0bf. rxn40428_c0bf, no gene assigned.
- ATP + 4-Methyl-5--2-hydroxyethyl-thiazole => ADP + H+ + 4-Methyl-5--2-phosphoethyl-thiazole in the c0bf. ATP:4-methyl-5-(2-hydroxyethyl)-thiazole 2-phosphotransferase (EC 2.7.1.50), no gene assigned.
- ATP + Thiamin <=> TPP + AMP + H+ in the c0lr. ATP thiamine diphosphotransferase (EC 2.7.6.2), encoded by fig|6666666.1104740.peg.889.
- Thiamine phosphate + ATP + H+ <=> ADP + TPP in the c0lr. ATP:thiamin-phosphate phosphotransferase (EC 2.7.4.16), encoded by fig|6666666.1104740.peg.1285.
- H2O + Thiamin => Toxopyrimidine + 4-Methyl-5--2-hydroxyethyl-thiazole + H+ in the c0lr. Thiamin hydrolase (EC 3.5.99.2), encoded by fig|6666666.1104740.peg.1533.